Stanieria-Cyanosphaera (paromita98/RECONSTRUCTION-OF-GENOME-SCALE-METABOLIC-MODEL): 5-aminoimidazole ribonucleotide biosynthesis I
Organism: Stanieria cyanosphaera
5 reactions and 5 genes.

1. 5-phosphoribosylamine:diphosphate phospho-alpha-D-ribosyltransferase (glutamate-amidating), EC 2.4.2.14
   H2O + L-Glutamine + PRPP -> PPi + H+ + L-Glutamate + 5-Phosphoribosylamine  (cytosol)
   Genes: NC_019748_1_3571971_3570595

2. 5-Phospho-D-ribosylamine:glycine ligase (ADP-forming), EC 6.3.4.13, 6.3.1.3
   ATP + Glycine + 5-Phosphoribosylamine -> Phosphate + H+ + ADP + GAR  (cytosol)
   Genes: NC_019748_1_3641981_3640731

3. 10-Formyltetrahydrofolate:5'-phosphoribosylglycinamide formyltransferase, EC 2.1.2.2
   10-Formyltetrahydrofolate + GAR <-> H+ + Tetrahydrofolate + N-Formyl-GAR  (cytosol)

4. 5'-Phosphoribosylformylglycinamide:L-glutamine amido-ligase (ADP-forming), EC 6.3.5.3
   H2O + ATP + L-Glutamine + N-Formyl-GAR -> Phosphate + H+ + ADP + L-Glutamate + 5'-Phosphoribosylformylglycinamidine  (cytosol)
   Genes: NC_019748_1_2334683_2334000 and NC_019748_1_3574567_3572288

5. 2-(Formamido)-N1-(5-phosphoribosyl)acetamidine cyclo-ligase (ADP-forming), EC 6.3.3.1
   ATP + 5'-Phosphoribosylformylglycinamidine -> Phosphate + H+ + ADP + AIR  (cytosol)
   Genes: NC_019748_1_4053271_4054266

Genes: NC_019748_1_3571971_3570595, NC_019748_1_3641981_3640731, NC_019748_1_4053271_4054266, NC_019748_1_2334683_2334000, NC_019748_1_3574567_3572288